Ubiquinone and other terpenoid-quinone biosynthesis in Xanthomonas campestris pv. raphani 756C
Subsystem of Path2Models BMID000000142645, a genome-scale metabolic model of Xanthomonas campestris pv. raphani 756C. It holds 19 reactions and 13 genes.
The model assigns no subsystems; reactions are grouped by the KEGG pathway of their KEGG reaction, so a group may be only a fragment of its pathway. Arrows are two-way because the pipeline did not curate directions.

- H(+) + 2-methoxy-6-(all-trans-octaprenyl)phenol + S-adenosyl-L-homocysteine <=> S-adenosyl-L-methionine + 3-(all-trans-octaprenyl)benzene-1,2-diol in the intracellular. S-adenosyl-L-methionine:3-(all-trans-octaprenyl)benzene-1,2-diol 2-O-methyltransferase (EC 2.1.1.222, 2.1.1.64), encoded by XCR_2540.
- 3-(all-trans-octaprenyl)benzene-1,2-diol + H2O + NADP(+) <=> H(+) + 2-octaprenylphenol + dioxygen + NADPH in the intracellular. R04987 (EC 1.14.13.-), encoded by XCR_1957 or XCR_4299.
- H2O + NADP(+) + 2-Polyprenyl-6-hydroxyphenol <=> H(+) + dioxygen + 2-Polyprenylphenol + NADPH in the intracellular. 2-polyprenylphenol,NADPH:oxygen oxidoreductase (6-hydroxylating), encoded by XCR_1957 or XCR_4299.
- CO(2) + homogentisate <=> 3-(4-hydroxyphenyl)pyruvate + dioxygen in the intracellular. 4-Hydroxyphenylpyruvate:oxygen oxidoreductase (hydroxylating,decarboxylating) (EC 1.13.11.27), encoded by XCR_4073.
- 2-oxoglutarate + L-tyrosine zwitterion <=> 3-(4-hydroxyphenyl)pyruvate + L-glutamate in the intracellular. L-tyrosine:2-oxoglutarate aminotransferase (EC 2.6.1.1, 2.6.1.5, 2.6.1.57, 2.6.1.9), encoded by XCR_1848 or XCR_2061 or XCR_3617 or XCR_0111.
- H2O + NADP(+) + 2-Polyprenyl-3-methyl-5-hydroxy-6-methoxy-1,4-benzoquinone <=> H(+) + dioxygen + NADPH + 2-Polyprenyl-3-methyl-6-methoxy-1,4-benzoquinone in the intracellular. R08775 (EC 1.14.13.-), encoded by XCR_4037 or XCR_0979.
- S-adenosyl-L-homocysteine + 2-Polyprenyl-3-methyl-6-methoxy-1,4-benzoquinone <=> S-adenosyl-L-methionine + 2-Polyprenyl-6-methoxy-1,4-benzoquinone in the intracellular. R08774 (EC 2.1.1.201), encoded by XCR_3822.
- H2O + 2-Polyprenyl-6-methoxy-1,4-benzoquinone <=> dioxygen + 2-Polyprenyl-6-methoxyphenol in the intracellular. R08773 (EC 1.14.13.-), encoded by XCR_0978.
- H(+) + S-adenosyl-L-homocysteine + 2-Polyprenyl-6-methoxyphenol <=> S-adenosyl-L-methionine + 2-Polyprenyl-6-hydroxyphenol in the intracellular. S-adenosyl-L-methionine:3-polyprenylcatechol 1-O-methyltransferase (EC 2.1.1.222), encoded by XCR_2540.
- S-adenosyl-L-homocysteine + Ubiquinone <=> S-adenosyl-L-methionine + 2-Polyprenyl-3-methyl-5-hydroxy-6-methoxy-1,4-benzoquinone in the intracellular. R08781 (EC 2.1.1.114, 2.1.1.64), encoded by XCR_2540.
- H(+) + S-adenosyl-L-homocysteine + Ubiquinone-8 <=> S-adenosyl-L-methionine + 5-hydroxy-6-methoxy-3-methyl-2-octaprenyl-1,4-benzoquinone in the intracellular. R05614 (EC 2.1.1.64), encoded by XCR_2540.
- H2O + NADP(+) + 5-hydroxy-6-methoxy-3-methyl-2-octaprenyl-1,4-benzoquinone <=> H(+) + dioxygen + NADPH + 2-Octaprenyl-3-methyl-6-methoxy-1,4-benzoquinone in the intracellular. 2-Octaprenyl-3-methyl-6-methoxy-1,4-benzoquinone ,NADPH2:oxygen oxidoreductase (EC 1.14.13.-), encoded by XCR_0979.
- H(+) + S-adenosyl-L-homocysteine + 2-Octaprenyl-3-methyl-6-methoxy-1,4-benzoquinone <=> S-adenosyl-L-methionine + 6-methoxy-2-octaprenyl-1,4-benzoquinone in the intracellular. methyltransferase (EC 2.1.1.163, 2.1.1.201), encoded by XCR_3822.
- 2-methoxy-6-(all-trans-octaprenyl)phenol + dioxygen + NADPH <=> 6-methoxy-2-octaprenyl-1,4-benzoquinone + H2O + NADP(+) in the intracellular. R04989 (EC 1.14.13.-), encoded by XCR_0978.
- H(+) + H2O + NADP(+) + 2-Hexaprenyl-3-methyl-5-hydroxy-6-methoxy-1,4-benzoquinone <=> H(+) + dioxygen + NADPH + 2-Hexaprenyl-3-methyl-6-methoxy-1,4-benzoquinone in the intracellular. R04984 (EC 1.14.13.-), encoded by XCR_4037.
- H(+) + Phylloquinone + S-adenosyl-L-homocysteine <=> S-adenosyl-L-methionine + demethylphylloquinone in the intracellular. R06859 (EC 2.1.1.163), encoded by XCR_3822.
- H(+) + S-adenosyl-L-homocysteine + Menaquinone <=> S-adenosyl-L-methionine + 2-Demethylmenaquinone in the intracellular. S-adenosyl-L-methione:demethylmenaquinone methyltransferase (EC 2.1.1.163), encoded by XCR_3822.
- H(+) + diphosphate(3-) + 4-Hydroxy-3-polyprenylbenzoate <=> 4-hydroxybenzoate + all-trans-Polyprenyl diphosphate in the intracellular. Polyisopentenylpyrolinate:4-hydroxybenzoate nonaprenyltransferase (EC 2.5.1.-, 2.5.1.39), encoded by XCR_4122.
- 4-hydroxybenzoate + all-trans-Octaprenyl diphosphate <=> diphosphate(3-) + 4-hydroxy-3-octaprenylbenzoate in the intracellular. all-trans-octaprenyl-diphosphate:4-hydroxybenzoate 3-octaprenyltransferase (EC 2.5.1.-, 2.5.1.39), encoded by XCR_4122.

Genes: XCR_2540, XCR_1957, XCR_4299, XCR_4073, XCR_4122, XCR_3822, XCR_4037, XCR_0979, XCR_0978, XCR_1848, XCR_2061, XCR_3617, XCR_0111